Reactions with no subsystem in Saccharomyces cerevisiae S288C (part 78 of 154)
Subsystem of pcYeast (hongzhonglu/Unified_Yeast_GEMs_Database), a genome-scale metabolic model of Saccharomyces cerevisiae S288C. It holds 16594 reactions and 677 genes.

10789. biosynthesis of YJL129C Peptide (YJL129C_translation)
   5474 H2O + 3002 ATP + 2472 GTP + 25 Ala-tRNA(GCA) + 8 Ala-tRNA(GCC) + 5 Ala-tRNA(GCG) + 14 Ala-tRNA(GCU) + 40 Arg-tRNA(AGA) + 10 Arg-tRNA(CGU) + 36 Asn-tRNA(AAC) + 47 Asn-tRNA(AAU) + 29 Asp-tRNA(GAC) + 63 Asp-tRNA(GAU) + 27 Gln-tRNA(CAA) + 14 Gln-tRNA(CAG) + 47 Glu-tRNA(GAA) + 16 Glu-tRNA(GAG) + 17 Gly-tRNA(GGC) + 7 Gly-tRNA(GGG) + 27 Gly-tRNA(GGU) + 12 His-tRNA(CAC) + 27 His-tRNA(CAU) + 16 Ile-tRNA(AUA) + 23 Ile-tRNA(AUC) + 36 Ile-tRNA(AUU) + 18 Leu-tRNA(CUA) + 5 Leu-tRNA(CUC) + 9 Leu-tRNA(CUG) + 19 Leu-tRNA(CUU) + 32 Leu-tRNA(UUA) + 16 Leu-tRNA(UUG) + 53 Lys-tRNA(AAA) + 32 Lys-tRNA(AAG) + Met1-tRNA(AUG1) + 27 Met2-tRNA(AUG) + 15 Phe-tRNA(UUC) + 40 Phe-tRNA(UUU) + 18 Pro-tRNA(CCA) + 9 Pro-tRNA(CCC) + 20 Pro-tRNA(CCU) + 21 Ser-tRNA(AGC) + 26 Ser-tRNA(UCA) + 13 Ser-tRNA(UCC) + 12 Ser-tRNA(UCG) + 24 Ser-tRNA(UCU) + 29 Thr-tRNA(ACA) + 14 Thr-tRNA(ACC) + 19 Thr-tRNA(ACU) + 16 Trp-tRNA(UGG) + 18 Tyr-tRNA(UAC) + 26 Tyr-tRNA(UAU) + 9 Val-tRNA(GUA) + 10 Val-tRNA(GUC) + 6 Val-tRNA(GUG) + 29 Val-tRNA(GUU) + 12 Arg-tRNA(AGG) + 3 Arg-tRNA(CGC) + 5 Arg-tRNA(CGG) + 6 Cys-tRNA(UGC) + 3 Cys-tRNA(UGU) + 19 Gly-tRNA(GGA) + 3 Pro-tRNA(CCG) + 28 Ser-tRNA(AGU) + 15 Thr-tRNA(ACG) + 9 Arg-tRNA(CGA) => 5474 H+ + 5474 phosphate + 3002 ADP + 2472 GDP + 53 tRNA(AAA) + 36 tRNA(AAC) + 32 tRNA(AAG) + 47 tRNA(AAU) + 29 tRNA(ACA) + 14 tRNA(ACC) + 19 tRNA(ACU) + 40 tRNA(AGA) + 21 tRNA(AGC) + 16 tRNA(AUA) + 23 tRNA(AUC) + 27 tRNA(AUG) + tRNA(AUG1) + 36 tRNA(AUU) + 27 tRNA(CAA) + 12 tRNA(CAC) + 14 tRNA(CAG) + 27 tRNA(CAU) + 18 tRNA(CCA) + 9 tRNA(CCC) + 20 tRNA(CCU) + 10 tRNA(CGU) + 18 tRNA(CUA) + 5 tRNA(CUC) + 9 tRNA(CUG) + 19 tRNA(CUU) + 47 tRNA(GAA) + 29 tRNA(GAC) + 16 tRNA(GAG) + 63 tRNA(GAU) + 25 tRNA(GCA) + 8 tRNA(GCC) + 5 tRNA(GCG) + 14 tRNA(GCU) + 17 tRNA(GGC) + 7 tRNA(GGG) + 27 tRNA(GGU) + 9 tRNA(GUA) + 10 tRNA(GUC) + 6 tRNA(GUG) + 29 tRNA(GUU) + 18 tRNA(UAC) + 26 tRNA(UAU) + 26 tRNA(UCA) + 13 tRNA(UCC) + 12 tRNA(UCG) + 24 tRNA(UCU) + 16 tRNA(UGG) + 32 tRNA(UUA) + 15 tRNA(UUC) + 16 tRNA(UUG) + 40 tRNA(UUU) + 15 tRNA(ACG) + 12 tRNA(AGG) + 28 tRNA(AGU) + 3 tRNA(CCG) + 3 tRNA(CGC) + 5 tRNA(CGG) + 19 tRNA(GGA) + 6 tRNA(UGC) + 3 tRNA(UGU) + 9 tRNA(CGA) + YJL129C_peptide  (cytoplasm)
   Genes: Ribosome

10790. YJL129C folding (YJL129C_folding_cytoplasm)
   YJL129C_peptide => YJL129C_folding  (cytoplasm)

10791. YJL129C Misfolding (YJL129C_misfolding_cytoplasm)
   YJL129C_folding => YJL129C_misfolding  (cytoplasm)

10792. YJL129C refolding (YJL129C_refolding_cytoplasm)
   YJL129C_misfolding => YJL129C_folding  (cytoplasm)

10793. YJL129C complex formation from its foldings (YJL129C_complex_formation_cytoplasm)
   YJL129C_folding => YJL129C_complex  (cytoplasm)

10794. YJL129C complex degradation_cytoplasm (YJL129C_complex_degradation_cytoplasm)
   YJL129C_complex => YJL129C_subunit  (cytoplasm)

10795. degradation of YJL129C Peptide (YJL129C_subunit_degradation)
   1605 H2O + 1605 ATP + YJL129C_subunit => 1605 H+ + 1605 phosphate + 63 L-glutamate + 28 L-methionine + 52 L-alanine + 41 L-glutamine + 1605 ADP + 92 L-aspartate + 70 L-glycine + 79 L-arginine + 83 L-asparagine + 124 L-serine + 9 L-cysteine + 39 L-histidine + 75 L-isoleucine + 50 L-proline + 77 L-threonine + 16 L-tryptophan + 44 L-tyrosine + 99 L-leucine + 85 L-lysine + 55 L-phenylalanine + 54 L-valine  (cytoplasm)
   Genes: Proteasome

10796. YJL129C Misfolding degradation (YJL129C_degradation_misfolding_cytoplasm)
   YJL129C_misfolding => YJL129C_subunit  (cytoplasm)

10797. biosynthesis of YJL130C Peptide (YJL130C_translation)
   10938 H2O + 6508 ATP + 4430 GTP + 49 Ala-tRNA(GCA) + 38 Ala-tRNA(GCC) + 8 Ala-tRNA(GCG) + 80 Ala-tRNA(GCU) + 51 Arg-tRNA(AGA) + 40 Arg-tRNA(CGU) + 43 Asn-tRNA(AAC) + 66 Asn-tRNA(AAU) + 34 Asp-tRNA(GAC) + 92 Asp-tRNA(GAU) + 51 Gln-tRNA(CAA) + 9 Gln-tRNA(CAG) + 122 Glu-tRNA(GAA) + 28 Glu-tRNA(GAG) + 15 Gly-tRNA(GGC) + 4 Gly-tRNA(GGG) + 99 Gly-tRNA(GGU) + 17 His-tRNA(CAC) + 27 His-tRNA(CAU) + 9 Ile-tRNA(AUA) + 62 Ile-tRNA(AUC) + 74 Ile-tRNA(AUU) + 20 Leu-tRNA(CUA) + 6 Leu-tRNA(CUC) + 11 Leu-tRNA(CUG) + 17 Leu-tRNA(CUU) + 63 Leu-tRNA(UUA) + 87 Leu-tRNA(UUG) + 74 Lys-tRNA(AAA) + 53 Lys-tRNA(AAG) + Met1-tRNA(AUG1) + 46 Met2-tRNA(AUG) + 43 Phe-tRNA(UUC) + 41 Phe-tRNA(UUU) + 56 Pro-tRNA(CCA) + 7 Pro-tRNA(CCC) + 36 Pro-tRNA(CCU) + 8 Ser-tRNA(AGC) + 33 Ser-tRNA(UCA) + 37 Ser-tRNA(UCC) + 8 Ser-tRNA(UCG) + 71 Ser-tRNA(UCU) + 33 Thr-tRNA(ACA) + 23 Thr-tRNA(ACC) + 59 Thr-tRNA(ACU) + 14 Trp-tRNA(UGG) + 31 Tyr-tRNA(UAC) + 49 Tyr-tRNA(UAU) + 15 Val-tRNA(GUA) + 48 Val-tRNA(GUC) + 18 Val-tRNA(GUG) + 110 Val-tRNA(GUU) + 10 Arg-tRNA(AGG) + 2 Arg-tRNA(CGC) + 2 Cys-tRNA(UGC) + 21 Cys-tRNA(UGU) + 14 Gly-tRNA(GGA) + 5 Pro-tRNA(CCG) + 11 Ser-tRNA(AGU) + 13 Thr-tRNA(ACG) => 10938 H+ + 10938 phosphate + 6508 ADP + 4430 GDP + 74 tRNA(AAA) + 43 tRNA(AAC) + 53 tRNA(AAG) + 66 tRNA(AAU) + 33 tRNA(ACA) + 23 tRNA(ACC) + 59 tRNA(ACU) + 51 tRNA(AGA) + 8 tRNA(AGC) + 9 tRNA(AUA) + 62 tRNA(AUC) + 46 tRNA(AUG) + tRNA(AUG1) + 74 tRNA(AUU) + 51 tRNA(CAA) + 17 tRNA(CAC) + 9 tRNA(CAG) + 27 tRNA(CAU) + 56 tRNA(CCA) + 7 tRNA(CCC) + 36 tRNA(CCU) + 40 tRNA(CGU) + 20 tRNA(CUA) + 6 tRNA(CUC) + 11 tRNA(CUG) + 17 tRNA(CUU) + 122 tRNA(GAA) + 34 tRNA(GAC) + 28 tRNA(GAG) + 92 tRNA(GAU) + 49 tRNA(GCA) + 38 tRNA(GCC) + 8 tRNA(GCG) + 80 tRNA(GCU) + 15 tRNA(GGC) + 4 tRNA(GGG) + 99 tRNA(GGU) + 15 tRNA(GUA) + 48 tRNA(GUC) + 18 tRNA(GUG) + 110 tRNA(GUU) + 31 tRNA(UAC) + 49 tRNA(UAU) + 33 tRNA(UCA) + 37 tRNA(UCC) + 8 tRNA(UCG) + 71 tRNA(UCU) + 14 tRNA(UGG) + 63 tRNA(UUA) + 43 tRNA(UUC) + 87 tRNA(UUG) + 41 tRNA(UUU) + 13 tRNA(ACG) + 10 tRNA(AGG) + 11 tRNA(AGU) + 5 tRNA(CCG) + 2 tRNA(CGC) + 14 tRNA(GGA) + 2 tRNA(UGC) + 21 tRNA(UGU) + YJL130C_peptide  (cytoplasm)
   Genes: Ribosome

10798. YJL130C folding (YJL130C_folding_cytoplasm)
   YJL130C_peptide => YJL130C_folding  (cytoplasm)

10799. YJL130C Misfolding (YJL130C_misfolding_cytoplasm)
   YJL130C_folding => YJL130C_misfolding  (cytoplasm)

10800. YJL130C refolding (YJL130C_refolding_cytoplasm)
   YJL130C_misfolding => YJL130C_folding  (cytoplasm)

10801. YJL130C complex formation from its foldings (YJL130C_complex_formation_cytoplasm)
   YJL130C_folding => YJL130C_complex  (cytoplasm)

10802. YJL130C complex degradation_cytoplasm (YJL130C_complex_degradation_cytoplasm)
   YJL130C_complex => YJL130C_subunit  (cytoplasm)

10803. degradation of YJL130C Peptide (YJL130C_subunit_degradation)
   2878 H2O + 2878 ATP + YJL130C_subunit => 2878 H+ + 2878 phosphate + 150 L-glutamate + 47 L-methionine + 175 L-alanine + 60 L-glutamine + 2878 ADP + 126 L-aspartate + 132 L-glycine + 103 L-arginine + 109 L-asparagine + 168 L-serine + 23 L-cysteine + 44 L-histidine + 145 L-isoleucine + 104 L-proline + 128 L-threonine + 14 L-tryptophan + 80 L-tyrosine + 204 L-leucine + 127 L-lysine + 84 L-phenylalanine + 191 L-valine  (cytoplasm)
   Genes: Proteasome

10804. YJL130C Misfolding degradation (YJL130C_degradation_misfolding_cytoplasm)
   YJL130C_misfolding => YJL130C_subunit  (cytoplasm)

10805. biosynthesis of YJL134W Peptide (YJL134W_translation)
   1678 H2O + 858 ATP + 820 GTP + 6 Ala-tRNA(GCA) + 3 Ala-tRNA(GCC) + 3 Ala-tRNA(GCG) + 2 Ala-tRNA(GCU) + 8 Arg-tRNA(AGA) + Arg-tRNA(CGU) + 6 Asn-tRNA(AAC) + 10 Asn-tRNA(AAU) + 4 Asp-tRNA(GAC) + 10 Asp-tRNA(GAU) + 6 Gln-tRNA(CAA) + 9 Glu-tRNA(GAA) + 6 Glu-tRNA(GAG) + 6 Gly-tRNA(GGC) + 2 Gly-tRNA(GGG) + 10 Gly-tRNA(GGU) + His-tRNA(CAC) + 9 His-tRNA(CAU) + 4 Ile-tRNA(AUA) + 8 Ile-tRNA(AUC) + 11 Ile-tRNA(AUU) + 4 Leu-tRNA(CUA) + 6 Leu-tRNA(CUC) + 9 Leu-tRNA(CUG) + 3 Leu-tRNA(CUU) + 15 Leu-tRNA(UUA) + 13 Leu-tRNA(UUG) + 10 Lys-tRNA(AAA) + 10 Lys-tRNA(AAG) + Met1-tRNA(AUG1) + 12 Met2-tRNA(AUG) + 9 Phe-tRNA(UUC) + 20 Phe-tRNA(UUU) + 4 Pro-tRNA(CCA) + 8 Pro-tRNA(CCC) + 7 Pro-tRNA(CCU) + 6 Ser-tRNA(AGC) + 4 Ser-tRNA(UCA) + 4 Ser-tRNA(UCC) + 2 Ser-tRNA(UCG) + 5 Ser-tRNA(UCU) + 6 Thr-tRNA(ACA) + 6 Thr-tRNA(ACC) + 5 Thr-tRNA(ACU) + 10 Trp-tRNA(UGG) + 12 Tyr-tRNA(UAC) + 12 Tyr-tRNA(UAU) + 4 Val-tRNA(GUA) + 4 Val-tRNA(GUC) + 11 Val-tRNA(GUG) + 14 Val-tRNA(GUU) + 7 Arg-tRNA(AGG) + 2 Arg-tRNA(CGC) + 2 Arg-tRNA(CGG) + 5 Cys-tRNA(UGC) + 8 Cys-tRNA(UGU) + 9 Gly-tRNA(GGA) + 3 Pro-tRNA(CCG) + 5 Ser-tRNA(AGU) + 4 Thr-tRNA(ACG) + 3 Arg-tRNA(CGA) => 1678 H+ + 1678 phosphate + 858 ADP + 820 GDP + 10 tRNA(AAA) + 6 tRNA(AAC) + 10 tRNA(AAG) + 10 tRNA(AAU) + 6 tRNA(ACA) + 6 tRNA(ACC) + 5 tRNA(ACU) + 8 tRNA(AGA) + 6 tRNA(AGC) + 4 tRNA(AUA) + 8 tRNA(AUC) + 12 tRNA(AUG) + tRNA(AUG1) + 11 tRNA(AUU) + 6 tRNA(CAA) + tRNA(CAC) + 9 tRNA(CAU) + 4 tRNA(CCA) + 8 tRNA(CCC) + 7 tRNA(CCU) + tRNA(CGU) + 4 tRNA(CUA) + 6 tRNA(CUC) + 9 tRNA(CUG) + 3 tRNA(CUU) + 9 tRNA(GAA) + 4 tRNA(GAC) + 6 tRNA(GAG) + 10 tRNA(GAU) + 6 tRNA(GCA) + 3 tRNA(GCC) + 3 tRNA(GCG) + 2 tRNA(GCU) + 6 tRNA(GGC) + 2 tRNA(GGG) + 10 tRNA(GGU) + 4 tRNA(GUA) + 4 tRNA(GUC) + 11 tRNA(GUG) + 14 tRNA(GUU) + 12 tRNA(UAC) + 12 tRNA(UAU) + 4 tRNA(UCA) + 4 tRNA(UCC) + 2 tRNA(UCG) + 5 tRNA(UCU) + 10 tRNA(UGG) + 15 tRNA(UUA) + 9 tRNA(UUC) + 13 tRNA(UUG) + 20 tRNA(UUU) + 4 tRNA(ACG) + 7 tRNA(AGG) + 5 tRNA(AGU) + 3 tRNA(CCG) + 2 tRNA(CGC) + 2 tRNA(CGG) + 9 tRNA(GGA) + 5 tRNA(UGC) + 8 tRNA(UGU) + 3 tRNA(CGA) + YJL134W_peptide  (cytoplasm)
   Genes: Ribosome

10806. biosynthesis of YJL137C Peptide (YJL137C_translation)
   1676 H2O + 914 ATP + 762 GTP + 5 Ala-tRNA(GCA) + 3 Ala-tRNA(GCC) + 2 Ala-tRNA(GCG) + 8 Ala-tRNA(GCU) + 7 Arg-tRNA(AGA) + 2 Arg-tRNA(CGU) + 5 Asn-tRNA(AAC) + 12 Asn-tRNA(AAU) + 9 Asp-tRNA(GAC) + 17 Asp-tRNA(GAU) + 14 Gln-tRNA(CAA) + 8 Gln-tRNA(CAG) + 15 Glu-tRNA(GAA) + 11 Glu-tRNA(GAG) + 2 Gly-tRNA(GGC) + 3 Gly-tRNA(GGU) + 8 His-tRNA(CAC) + 4 His-tRNA(CAU) + 5 Ile-tRNA(AUA) + 6 Ile-tRNA(AUC) + 14 Ile-tRNA(AUU) + 7 Leu-tRNA(CUA) + 4 Leu-tRNA(CUC) + 8 Leu-tRNA(CUG) + 5 Leu-tRNA(CUU) + 15 Leu-tRNA(UUA) + 10 Leu-tRNA(UUG) + 15 Lys-tRNA(AAA) + 12 Lys-tRNA(AAG) + Met1-tRNA(AUG1) + 5 Met2-tRNA(AUG) + 9 Phe-tRNA(UUC) + 14 Phe-tRNA(UUU) + 6 Pro-tRNA(CCA) + 2 Pro-tRNA(CCC) + 10 Pro-tRNA(CCU) + 2 Ser-tRNA(AGC) + 3 Ser-tRNA(UCA) + Ser-tRNA(UCC) + 2 Ser-tRNA(UCG) + 6 Ser-tRNA(UCU) + 9 Thr-tRNA(ACA) + 6 Thr-tRNA(ACC) + 6 Thr-tRNA(ACU) + 6 Trp-tRNA(UGG) + 9 Tyr-tRNA(UAC) + 6 Tyr-tRNA(UAU) + 5 Val-tRNA(GUA) + Val-tRNA(GUC) + 3 Val-tRNA(GUG) + 5 Val-tRNA(GUU) + Arg-tRNA(AGG) + 2 Arg-tRNA(CGC) + Arg-tRNA(CGG) + 3 Cys-tRNA(UGC) + 2 Cys-tRNA(UGU) + 5 Gly-tRNA(GGA) + 3 Pro-tRNA(CCG) + 6 Ser-tRNA(AGU) + 2 Thr-tRNA(ACG) + 2 Arg-tRNA(CGA) => 1676 H+ + 1676 phosphate + 914 ADP + 762 GDP + 15 tRNA(AAA) + 5 tRNA(AAC) + 12 tRNA(AAG) + 12 tRNA(AAU) + 9 tRNA(ACA) + 6 tRNA(ACC) + 6 tRNA(ACU) + 7 tRNA(AGA) + 2 tRNA(AGC) + 5 tRNA(AUA) + 6 tRNA(AUC) + 5 tRNA(AUG) + tRNA(AUG1) + 14 tRNA(AUU) + 14 tRNA(CAA) + 8 tRNA(CAC) + 8 tRNA(CAG) + 4 tRNA(CAU) + 6 tRNA(CCA) + 2 tRNA(CCC) + 10 tRNA(CCU) + 2 tRNA(CGU) + 7 tRNA(CUA) + 4 tRNA(CUC) + 8 tRNA(CUG) + 5 tRNA(CUU) + 15 tRNA(GAA) + 9 tRNA(GAC) + 11 tRNA(GAG) + 17 tRNA(GAU) + 5 tRNA(GCA) + 3 tRNA(GCC) + 2 tRNA(GCG) + 8 tRNA(GCU) + 2 tRNA(GGC) + 3 tRNA(GGU) + 5 tRNA(GUA) + tRNA(GUC) + 3 tRNA(GUG) + 5 tRNA(GUU) + 9 tRNA(UAC) + 6 tRNA(UAU) + 3 tRNA(UCA) + tRNA(UCC) + 2 tRNA(UCG) + 6 tRNA(UCU) + 6 tRNA(UGG) + 15 tRNA(UUA) + 9 tRNA(UUC) + 10 tRNA(UUG) + 14 tRNA(UUU) + 2 tRNA(ACG) + tRNA(AGG) + 6 tRNA(AGU) + 3 tRNA(CCG) + 2 tRNA(CGC) + tRNA(CGG) + 5 tRNA(GGA) + 3 tRNA(UGC) + 2 tRNA(UGU) + 2 tRNA(CGA) + YJL137C_peptide  (cytoplasm)
   Genes: Ribosome

10807. YJL137C folding (YJL137C_folding_cytoplasm)
   YJL137C_peptide => YJL137C_folding  (cytoplasm)

10808. YJL137C Misfolding (YJL137C_misfolding_cytoplasm)
   YJL137C_folding => YJL137C_misfolding  (cytoplasm)

10809. YJL137C refolding (YJL137C_refolding_cytoplasm)
   YJL137C_misfolding => YJL137C_folding  (cytoplasm)

10810. YJL137C_YLR258W complex formation from its foldings (YJL137C_YLR258W_complex_formation_cytoplasm)
   YJL137C_folding + YLR258W_folding => YJL137C YLR258W complex  (cytoplasm)

10811. YJL137C_YLR258W complex degradation_cytoplasm (YJL137C_YLR258W_complex_degradation_cytoplasm)
   YJL137C YLR258W complex => YJL137C_subunit + YLR258W_subunit  (cytoplasm)

10812. degradation of YLR258W Peptide (YLR258W_subunit_degradation)
   916 H2O + 916 ATP + YLR258W_subunit => 916 H+ + 916 phosphate + 44 L-glutamate + 14 L-methionine + 52 L-alanine + 20 L-glutamine + 916 ADP + 52 L-aspartate + 46 L-glycine + 44 L-arginine + 36 L-asparagine + 35 L-serine + 7 L-cysteine + 24 L-histidine + 34 L-isoleucine + 31 L-proline + 34 L-threonine + 8 L-tryptophan + 29 L-tyrosine + 70 L-leucine + 37 L-lysine + 36 L-phenylalanine + 52 L-valine  (cytoplasm)
   Genes: Proteasome

10813. YJL137C Misfolding degradation (YJL137C_degradation_misfolding_cytoplasm)
   YJL137C_misfolding => YJL137C_subunit  (cytoplasm)

10814. biosynthesis of YJL139C Peptide (YJL139C_translation)
   1898 H2O + 1040 ATP + 858 GTP + 7 Ala-tRNA(GCA) + 3 Ala-tRNA(GCC) + 2 Ala-tRNA(GCG) + 4 Ala-tRNA(GCU) + 15 Arg-tRNA(AGA) + Arg-tRNA(CGU) + 7 Asn-tRNA(AAC) + 13 Asn-tRNA(AAU) + 17 Asp-tRNA(GAC) + 17 Asp-tRNA(GAU) + 7 Gln-tRNA(CAA) + 3 Gln-tRNA(CAG) + 21 Glu-tRNA(GAA) + 11 Glu-tRNA(GAG) + 9 Gly-tRNA(GGC) + 4 Gly-tRNA(GGG) + 6 Gly-tRNA(GGU) + 2 His-tRNA(CAC) + 7 His-tRNA(CAU) + 9 Ile-tRNA(AUA) + 3 Ile-tRNA(AUC) + 10 Ile-tRNA(AUU) + 5 Leu-tRNA(CUA) + 2 Leu-tRNA(CUC) + 4 Leu-tRNA(CUG) + 5 Leu-tRNA(CUU) + 14 Leu-tRNA(UUA) + 6 Leu-tRNA(UUG) + 13 Lys-tRNA(AAA) + 9 Lys-tRNA(AAG) + Met1-tRNA(AUG1) + 8 Met2-tRNA(AUG) + 10 Phe-tRNA(UUC) + 21 Phe-tRNA(UUU) + 7 Pro-tRNA(CCA) + 2 Pro-tRNA(CCC) + 4 Pro-tRNA(CCU) + 4 Ser-tRNA(AGC) + 10 Ser-tRNA(UCA) + 4 Ser-tRNA(UCC) + 2 Ser-tRNA(UCG) + 5 Ser-tRNA(UCU) + 5 Thr-tRNA(ACA) + 9 Thr-tRNA(ACC) + 4 Thr-tRNA(ACU) + 9 Trp-tRNA(UGG) + 11 Tyr-tRNA(UAC) + 22 Tyr-tRNA(UAU) + 4 Val-tRNA(GUA) + 5 Val-tRNA(GUC) + 3 Val-tRNA(GUG) + 8 Val-tRNA(GUU) + 4 Arg-tRNA(AGG) + Arg-tRNA(CGC) + 3 Arg-tRNA(CGG) + 3 Cys-tRNA(UGC) + 4 Cys-tRNA(UGU) + 4 Gly-tRNA(GGA) + 3 Pro-tRNA(CCG) + 7 Ser-tRNA(AGU) + Thr-tRNA(ACG) + 4 Arg-tRNA(CGA) => 1898 H+ + 1898 phosphate + 1040 ADP + 858 GDP + 13 tRNA(AAA) + 7 tRNA(AAC) + 9 tRNA(AAG) + 13 tRNA(AAU) + 5 tRNA(ACA) + 9 tRNA(ACC) + 4 tRNA(ACU) + 15 tRNA(AGA) + 4 tRNA(AGC) + 9 tRNA(AUA) + 3 tRNA(AUC) + 8 tRNA(AUG) + tRNA(AUG1) + 10 tRNA(AUU) + 7 tRNA(CAA) + 2 tRNA(CAC) + 3 tRNA(CAG) + 7 tRNA(CAU) + 7 tRNA(CCA) + 2 tRNA(CCC) + 4 tRNA(CCU) + tRNA(CGU) + 5 tRNA(CUA) + 2 tRNA(CUC) + 4 tRNA(CUG) + 5 tRNA(CUU) + 21 tRNA(GAA) + 17 tRNA(GAC) + 11 tRNA(GAG) + 17 tRNA(GAU) + 7 tRNA(GCA) + 3 tRNA(GCC) + 2 tRNA(GCG) + 4 tRNA(GCU) + 9 tRNA(GGC) + 4 tRNA(GGG) + 6 tRNA(GGU) + 4 tRNA(GUA) + 5 tRNA(GUC) + 3 tRNA(GUG) + 8 tRNA(GUU) + 11 tRNA(UAC) + 22 tRNA(UAU) + 10 tRNA(UCA) + 4 tRNA(UCC) + 2 tRNA(UCG) + 5 tRNA(UCU) + 9 tRNA(UGG) + 14 tRNA(UUA) + 10 tRNA(UUC) + 6 tRNA(UUG) + 21 tRNA(UUU) + tRNA(ACG) + 4 tRNA(AGG) + 7 tRNA(AGU) + 3 tRNA(CCG) + tRNA(CGC) + 3 tRNA(CGG) + 4 tRNA(GGA) + 3 tRNA(UGC) + 4 tRNA(UGU) + 4 tRNA(CGA) + YJL139C_peptide  (cytoplasm)
   Genes: Ribosome

10815. biosynthesis of YJL153C Peptide (YJL153C_translation)
   2200 H2O + 1132 ATP + 1068 GTP + 9 Ala-tRNA(GCA) + 5 Ala-tRNA(GCC) + 5 Ala-tRNA(GCG) + 12 Ala-tRNA(GCU) + 9 Arg-tRNA(AGA) + 16 Asn-tRNA(AAC) + 23 Asn-tRNA(AAU) + 16 Asp-tRNA(GAC) + 18 Asp-tRNA(GAU) + 13 Gln-tRNA(CAA) + 6 Gln-tRNA(CAG) + 18 Glu-tRNA(GAA) + 14 Glu-tRNA(GAG) + 11 Gly-tRNA(GGC) + 3 Gly-tRNA(GGG) + 12 Gly-tRNA(GGU) + 4 His-tRNA(CAC) + 5 His-tRNA(CAU) + Ile-tRNA(AUA) + 15 Ile-tRNA(AUC) + 16 Ile-tRNA(AUU) + 3 Leu-tRNA(CUA) + 5 Leu-tRNA(CUC) + 9 Leu-tRNA(CUG) + 5 Leu-tRNA(CUU) + 14 Leu-tRNA(UUA) + 20 Leu-tRNA(UUG) + 19 Lys-tRNA(AAA) + 21 Lys-tRNA(AAG) + Met1-tRNA(AUG1) + 10 Met2-tRNA(AUG) + 10 Phe-tRNA(UUC) + 10 Phe-tRNA(UUU) + 8 Pro-tRNA(CCA) + 6 Pro-tRNA(CCC) + 7 Pro-tRNA(CCU) + 2 Ser-tRNA(AGC) + 2 Ser-tRNA(UCA) + 11 Ser-tRNA(UCC) + 2 Ser-tRNA(UCG) + 13 Ser-tRNA(UCU) + 5 Thr-tRNA(ACA) + 10 Thr-tRNA(ACC) + 8 Thr-tRNA(ACU) + 4 Trp-tRNA(UGG) + 12 Tyr-tRNA(UAC) + 9 Tyr-tRNA(UAU) + 8 Val-tRNA(GUA) + 8 Val-tRNA(GUC) + 9 Val-tRNA(GUG) + 17 Val-tRNA(GUU) + 3 Arg-tRNA(AGG) + 4 Arg-tRNA(CGC) + Arg-tRNA(CGG) + 4 Cys-tRNA(UGC) + 2 Cys-tRNA(UGU) + 5 Gly-tRNA(GGA) + 4 Pro-tRNA(CCG) + 5 Ser-tRNA(AGU) + 6 Thr-tRNA(ACG) => 2200 H+ + 2200 phosphate + 1132 ADP + 1068 GDP + 19 tRNA(AAA) + 16 tRNA(AAC) + 21 tRNA(AAG) + 23 tRNA(AAU) + 5 tRNA(ACA) + 10 tRNA(ACC) + 8 tRNA(ACU) + 9 tRNA(AGA) + 2 tRNA(AGC) + tRNA(AUA) + 15 tRNA(AUC) + 10 tRNA(AUG) + tRNA(AUG1) + 16 tRNA(AUU) + 13 tRNA(CAA) + 4 tRNA(CAC) + 6 tRNA(CAG) + 5 tRNA(CAU) + 8 tRNA(CCA) + 6 tRNA(CCC) + 7 tRNA(CCU) + 3 tRNA(CUA) + 5 tRNA(CUC) + 9 tRNA(CUG) + 5 tRNA(CUU) + 18 tRNA(GAA) + 16 tRNA(GAC) + 14 tRNA(GAG) + 18 tRNA(GAU) + 9 tRNA(GCA) + 5 tRNA(GCC) + 5 tRNA(GCG) + 12 tRNA(GCU) + 11 tRNA(GGC) + 3 tRNA(GGG) + 12 tRNA(GGU) + 8 tRNA(GUA) + 8 tRNA(GUC) + 9 tRNA(GUG) + 17 tRNA(GUU) + 12 tRNA(UAC) + 9 tRNA(UAU) + 2 tRNA(UCA) + 11 tRNA(UCC) + 2 tRNA(UCG) + 13 tRNA(UCU) + 4 tRNA(UGG) + 14 tRNA(UUA) + 10 tRNA(UUC) + 20 tRNA(UUG) + 10 tRNA(UUU) + 6 tRNA(ACG) + 3 tRNA(AGG) + 5 tRNA(AGU) + 4 tRNA(CCG) + 4 tRNA(CGC) + tRNA(CGG) + 5 tRNA(GGA) + 4 tRNA(UGC) + 2 tRNA(UGU) + YJL153C_peptide  (cytoplasm)
   Genes: Ribosome

10816. YJL153C folding (YJL153C_folding_cytoplasm)
   YJL153C_peptide => YJL153C_folding  (cytoplasm)

10817. YJL153C Misfolding (YJL153C_misfolding_cytoplasm)
   YJL153C_folding => YJL153C_misfolding  (cytoplasm)

10818. YJL153C refolding (YJL153C_refolding_cytoplasm)
   YJL153C_misfolding => YJL153C_folding  (cytoplasm)

10819. YJL153C complex formation from its foldings (YJL153C_complex_formation_cytoplasm)
   4 YJL153C_folding => YJL153C_complex  (cytoplasm)

10820. YJL153C complex degradation_cytoplasm (YJL153C_complex_degradation_cytoplasm)
   YJL153C_complex => 4 YJL153C_subunit  (cytoplasm)

10821. degradation of YJL153C Peptide (YJL153C_subunit_degradation)
   692 H2O + 692 ATP + YJL153C_subunit => 692 H+ + 692 phosphate + 32 L-glutamate + 11 L-methionine + 31 L-alanine + 19 L-glutamine + 692 ADP + 34 L-aspartate + 31 L-glycine + 17 L-arginine + 39 L-asparagine + 35 L-serine + 6 L-cysteine + 9 L-histidine + 32 L-isoleucine + 25 L-proline + 29 L-threonine + 4 L-tryptophan + 21 L-tyrosine + 56 L-leucine + 40 L-lysine + 20 L-phenylalanine + 42 L-valine  (cytoplasm)
   Genes: Proteasome

10822. YJL153C Misfolding degradation (YJL153C_degradation_misfolding_cytoplasm)
   YJL153C_misfolding => YJL153C_subunit  (cytoplasm)

10823. biosynthesis of YJL155C Peptide (YJL155C_translation)
   1997 H2O + 1091 ATP + 906 GTP + 8 Ala-tRNA(GCA) + 5 Ala-tRNA(GCC) + Ala-tRNA(GCG) + 8 Ala-tRNA(GCU) + 13 Arg-tRNA(AGA) + 6 Arg-tRNA(CGU) + 8 Asn-tRNA(AAC) + 20 Asn-tRNA(AAU) + 8 Asp-tRNA(GAC) + 18 Asp-tRNA(GAU) + 13 Gln-tRNA(CAA) + 3 Gln-tRNA(CAG) + 27 Glu-tRNA(GAA) + 13 Glu-tRNA(GAG) + 6 Gly-tRNA(GGC) + 2 Gly-tRNA(GGG) + 4 Gly-tRNA(GGU) + 2 His-tRNA(CAC) + 4 His-tRNA(CAU) + 8 Ile-tRNA(AUA) + 9 Ile-tRNA(AUC) + 19 Ile-tRNA(AUU) + 2 Leu-tRNA(CUA) + 4 Leu-tRNA(CUC) + 5 Leu-tRNA(CUG) + 6 Leu-tRNA(CUU) + 7 Leu-tRNA(UUA) + 10 Leu-tRNA(UUG) + 28 Lys-tRNA(AAA) + 11 Lys-tRNA(AAG) + Met1-tRNA(AUG1) + 9 Met2-tRNA(AUG) + 3 Phe-tRNA(UUC) + 15 Phe-tRNA(UUU) + 5 Pro-tRNA(CCA) + 3 Pro-tRNA(CCC) + 9 Pro-tRNA(CCU) + 5 Ser-tRNA(AGC) + 5 Ser-tRNA(UCA) + 6 Ser-tRNA(UCC) + 2 Ser-tRNA(UCG) + 7 Ser-tRNA(UCU) + 9 Thr-tRNA(ACA) + 3 Thr-tRNA(ACC) + 6 Thr-tRNA(ACU) + 7 Trp-tRNA(UGG) + 7 Tyr-tRNA(UAC) + 16 Tyr-tRNA(UAU) + 8 Val-tRNA(GUA) + 4 Val-tRNA(GUC) + 9 Val-tRNA(GUG) + 7 Val-tRNA(GUU) + 4 Arg-tRNA(AGG) + Arg-tRNA(CGC) + Arg-tRNA(CGG) + 5 Cys-tRNA(UGU) + 7 Gly-tRNA(GGA) + Pro-tRNA(CCG) + 6 Ser-tRNA(AGU) + 3 Thr-tRNA(ACG) => 1997 H+ + 1997 phosphate + 1091 ADP + 906 GDP + 28 tRNA(AAA) + 8 tRNA(AAC) + 11 tRNA(AAG) + 20 tRNA(AAU) + 9 tRNA(ACA) + 3 tRNA(ACC) + 6 tRNA(ACU) + 13 tRNA(AGA) + 5 tRNA(AGC) + 8 tRNA(AUA) + 9 tRNA(AUC) + 9 tRNA(AUG) + tRNA(AUG1) + 19 tRNA(AUU) + 13 tRNA(CAA) + 2 tRNA(CAC) + 3 tRNA(CAG) + 4 tRNA(CAU) + 5 tRNA(CCA) + 3 tRNA(CCC) + 9 tRNA(CCU) + 6 tRNA(CGU) + 2 tRNA(CUA) + 4 tRNA(CUC) + 5 tRNA(CUG) + 6 tRNA(CUU) + 27 tRNA(GAA) + 8 tRNA(GAC) + 13 tRNA(GAG) + 18 tRNA(GAU) + 8 tRNA(GCA) + 5 tRNA(GCC) + tRNA(GCG) + 8 tRNA(GCU) + 6 tRNA(GGC) + 2 tRNA(GGG) + 4 tRNA(GGU) + 8 tRNA(GUA) + 4 tRNA(GUC) + 9 tRNA(GUG) + 7 tRNA(GUU) + 7 tRNA(UAC) + 16 tRNA(UAU) + 5 tRNA(UCA) + 6 tRNA(UCC) + 2 tRNA(UCG) + 7 tRNA(UCU) + 7 tRNA(UGG) + 7 tRNA(UUA) + 3 tRNA(UUC) + 10 tRNA(UUG) + 15 tRNA(UUU) + 3 tRNA(ACG) + 4 tRNA(AGG) + 6 tRNA(AGU) + tRNA(CCG) + tRNA(CGC) + tRNA(CGG) + 7 tRNA(GGA) + 5 tRNA(UGU) + YJL155C_peptide  (cytoplasm)
   Genes: Ribosome

10824. YJL155C folding (YJL155C_folding_cytoplasm)
   YJL155C_peptide => YJL155C_folding  (cytoplasm)

10825. YJL155C Misfolding (YJL155C_misfolding_cytoplasm)
   YJL155C_folding => YJL155C_misfolding  (cytoplasm)

10826. YJL155C refolding (YJL155C_refolding_cytoplasm)
   YJL155C_misfolding => YJL155C_folding  (cytoplasm)

10827. YJL155C complex formation from its foldings (YJL155C_complex_formation_cytoplasm)
   YJL155C_folding => YJL155C_complex  (cytoplasm)

10828. YJL155C complex degradation_cytoplasm (YJL155C_complex_degradation_cytoplasm)
   YJL155C_complex => YJL155C_subunit  (cytoplasm)

10829. degradation of YJL155C Peptide (YJL155C_subunit_degradation)
   587 H2O + 587 ATP + YJL155C_subunit => 587 H+ + 587 phosphate + 40 L-glutamate + 10 L-methionine + 22 L-alanine + 16 L-glutamine + 587 ADP + 26 L-aspartate + 19 L-glycine + 25 L-arginine + 28 L-asparagine + 31 L-serine + 5 L-cysteine + 6 L-histidine + 36 L-isoleucine + 18 L-proline + 21 L-threonine + 7 L-tryptophan + 23 L-tyrosine + 34 L-leucine + 39 L-lysine + 18 L-phenylalanine + 28 L-valine  (cytoplasm)
   Genes: Proteasome

10830. YJL155C Misfolding degradation (YJL155C_degradation_misfolding_cytoplasm)
   YJL155C_misfolding => YJL155C_subunit  (cytoplasm)

10831. biosynthesis of YJL166W Peptide (YJL166W_translation)
   522 H2O + 332 ATP + 190 GTP + Ala-tRNA(GCG) + 4 Ala-tRNA(GCU) + 4 Arg-tRNA(AGA) + 3 Asn-tRNA(AAC) + 3 Asn-tRNA(AAU) + 4 Gln-tRNA(CAA) + 3 Glu-tRNA(GAA) + 2 Glu-tRNA(GAG) + 9 Gly-tRNA(GGU) + His-tRNA(CAC) + His-tRNA(CAU) + 2 Ile-tRNA(AUA) + 2 Ile-tRNA(AUU) + Leu-tRNA(CUA) + 2 Leu-tRNA(CUG) + 2 Leu-tRNA(UUA) + 3 Lys-tRNA(AAA) + 4 Lys-tRNA(AAG) + Met1-tRNA(AUG1) + 2 Met2-tRNA(AUG) + 2 Phe-tRNA(UUC) + 4 Phe-tRNA(UUU) + 4 Pro-tRNA(CCA) + 2 Pro-tRNA(CCU) + 2 Ser-tRNA(AGC) + Ser-tRNA(UCA) + 2 Ser-tRNA(UCU) + Thr-tRNA(ACC) + Thr-tRNA(ACU) + 5 Trp-tRNA(UGG) + 3 Tyr-tRNA(UAC) + 5 Tyr-tRNA(UAU) + 2 Val-tRNA(GUA) + Val-tRNA(GUG) + 2 Val-tRNA(GUU) + 2 Gly-tRNA(GGA) + Ser-tRNA(AGU) => 522 H+ + 522 phosphate + 332 ADP + 190 GDP + 3 tRNA(AAA) + 3 tRNA(AAC) + 4 tRNA(AAG) + 3 tRNA(AAU) + tRNA(ACC) + tRNA(ACU) + 4 tRNA(AGA) + 2 tRNA(AGC) + 2 tRNA(AUA) + 2 tRNA(AUG) + tRNA(AUG1) + 2 tRNA(AUU) + 4 tRNA(CAA) + tRNA(CAC) + tRNA(CAU) + 4 tRNA(CCA) + 2 tRNA(CCU) + tRNA(CUA) + 2 tRNA(CUG) + 3 tRNA(GAA) + 2 tRNA(GAG) + tRNA(GCG) + 4 tRNA(GCU) + 9 tRNA(GGU) + 2 tRNA(GUA) + tRNA(GUG) + 2 tRNA(GUU) + 3 tRNA(UAC) + 5 tRNA(UAU) + tRNA(UCA) + 2 tRNA(UCU) + 5 tRNA(UGG) + 2 tRNA(UUA) + 2 tRNA(UUC) + 4 tRNA(UUU) + tRNA(AGU) + 2 tRNA(GGA) + YJL166W_peptide  (cytoplasm)
   Genes: Ribosome

10832. biosynthesis of YJL167W Peptide (YJL167W_translation)
   1485 H2O + 779 ATP + 706 GTP + 8 Ala-tRNA(GCA) + 10 Ala-tRNA(GCC) + Ala-tRNA(GCG) + 9 Ala-tRNA(GCU) + 9 Arg-tRNA(AGA) + Arg-tRNA(CGU) + 9 Asn-tRNA(AAC) + 4 Asn-tRNA(AAU) + 12 Asp-tRNA(GAC) + 12 Asp-tRNA(GAU) + 10 Gln-tRNA(CAA) + 4 Gln-tRNA(CAG) + 24 Glu-tRNA(GAA) + 7 Glu-tRNA(GAG) + 4 Gly-tRNA(GGC) + 2 Gly-tRNA(GGG) + 10 Gly-tRNA(GGU) + 4 His-tRNA(CAC) + His-tRNA(CAU) + 2 Ile-tRNA(AUA) + 9 Ile-tRNA(AUC) + 12 Ile-tRNA(AUU) + 4 Leu-tRNA(CUA) + Leu-tRNA(CUC) + 3 Leu-tRNA(CUU) + 6 Leu-tRNA(UUA) + 23 Leu-tRNA(UUG) + 14 Lys-tRNA(AAA) + 21 Lys-tRNA(AAG) + Met1-tRNA(AUG1) + 6 Met2-tRNA(AUG) + 16 Phe-tRNA(UUC) + 4 Pro-tRNA(CCA) + 5 Pro-tRNA(CCU) + Ser-tRNA(AGC) + 3 Ser-tRNA(UCA) + 6 Ser-tRNA(UCC) + Ser-tRNA(UCG) + 6 Ser-tRNA(UCU) + Thr-tRNA(ACA) + 6 Thr-tRNA(ACC) + 6 Thr-tRNA(ACU) + 4 Trp-tRNA(UGG) + 16 Tyr-tRNA(UAC) + 4 Tyr-tRNA(UAU) + 2 Val-tRNA(GUA) + 8 Val-tRNA(GUC) + Val-tRNA(GUG) + 9 Val-tRNA(GUU) + Arg-tRNA(AGG) + 3 Cys-tRNA(UGC) + 3 Cys-tRNA(UGU) + Ser-tRNA(AGU) + 2 Thr-tRNA(ACG) => 1485 H+ + 1485 phosphate + 779 ADP + 706 GDP + 14 tRNA(AAA) + 9 tRNA(AAC) + 21 tRNA(AAG) + 4 tRNA(AAU) + tRNA(ACA) + 6 tRNA(ACC) + 6 tRNA(ACU) + 9 tRNA(AGA) + tRNA(AGC) + 2 tRNA(AUA) + 9 tRNA(AUC) + 6 tRNA(AUG) + tRNA(AUG1) + 12 tRNA(AUU) + 10 tRNA(CAA) + 4 tRNA(CAC) + 4 tRNA(CAG) + tRNA(CAU) + 4 tRNA(CCA) + 5 tRNA(CCU) + tRNA(CGU) + 4 tRNA(CUA) + tRNA(CUC) + 3 tRNA(CUU) + 24 tRNA(GAA) + 12 tRNA(GAC) + 7 tRNA(GAG) + 12 tRNA(GAU) + 8 tRNA(GCA) + 10 tRNA(GCC) + tRNA(GCG) + 9 tRNA(GCU) + 4 tRNA(GGC) + 2 tRNA(GGG) + 10 tRNA(GGU) + 2 tRNA(GUA) + 8 tRNA(GUC) + tRNA(GUG) + 9 tRNA(GUU) + 16 tRNA(UAC) + 4 tRNA(UAU) + 3 tRNA(UCA) + 6 tRNA(UCC) + tRNA(UCG) + 6 tRNA(UCU) + 4 tRNA(UGG) + 6 tRNA(UUA) + 16 tRNA(UUC) + 23 tRNA(UUG) + 2 tRNA(ACG) + tRNA(AGG) + tRNA(AGU) + 3 tRNA(UGC) + 3 tRNA(UGU) + YJL167W_peptide  (cytoplasm)
   Genes: Ribosome

10833. YJL167W folding (YJL167W_folding_cytoplasm)
   YJL167W_peptide => YJL167W_folding  (cytoplasm)

10834. YJL167W Misfolding (YJL167W_misfolding_cytoplasm)
   YJL167W_folding => YJL167W_misfolding  (cytoplasm)

10835. YJL167W refolding (YJL167W_refolding_cytoplasm)
   YJL167W_misfolding => YJL167W_folding  (cytoplasm)

10836. YJL167W complex formation from its foldings (YJL167W_complex_formation_cytoplasm)
   YJL167W_folding => YJL167W_complex  (cytoplasm)

10837. YJL167W complex degradation_cytoplasm (YJL167W_complex_degradation_cytoplasm)
   YJL167W_complex => YJL167W_subunit  (cytoplasm)

10838. degradation of YJL167W Peptide (YJL167W_subunit_degradation)
   457 H2O + 457 ATP + YJL167W_subunit => 457 H+ + 457 phosphate + 31 L-glutamate + 7 L-methionine + 28 L-alanine + 14 L-glutamine + 457 ADP + 24 L-aspartate + 16 L-glycine + 11 L-arginine + 13 L-asparagine + 18 L-serine + 6 L-cysteine + 5 L-histidine + 23 L-isoleucine + 9 L-proline + 15 L-threonine + 4 L-tryptophan + 20 L-tyrosine + 37 L-leucine + 35 L-lysine + 16 L-phenylalanine + 20 L-valine  (cytoplasm)
   Genes: Proteasome

10839. YJL167W Misfolding degradation (YJL167W_degradation_misfolding_cytoplasm)
   YJL167W_misfolding => YJL167W_subunit  (cytoplasm)

10840. biosynthesis of YJL196C Peptide (YJL196C_translation)
   1271 H2O + 649 ATP + 622 GTP + 5 Ala-tRNA(GCA) + 5 Ala-tRNA(GCC) + Ala-tRNA(GCG) + 11 Ala-tRNA(GCU) + 3 Arg-tRNA(AGA) + 4 Arg-tRNA(CGU) + 5 Asn-tRNA(AAC) + 7 Asn-tRNA(AAU) + 2 Asp-tRNA(GAC) + 5 Asp-tRNA(GAU) + 4 Gln-tRNA(CAA) + 6 Gln-tRNA(CAG) + 3 Glu-tRNA(GAA) + 6 Glu-tRNA(GAG) + Gly-tRNA(GGC) + 4 Gly-tRNA(GGG) + 6 Gly-tRNA(GGU) + His-tRNA(CAC) + 6 His-tRNA(CAU) + 3 Ile-tRNA(AUA) + 2 Ile-tRNA(AUC) + 11 Ile-tRNA(AUU) + 3 Leu-tRNA(CUA) + 4 Leu-tRNA(CUC) + 4 Leu-tRNA(CUG) + 6 Leu-tRNA(CUU) + 6 Leu-tRNA(UUA) + 13 Leu-tRNA(UUG) + 8 Lys-tRNA(AAA) + 10 Lys-tRNA(AAG) + Met1-tRNA(AUG1) + 10 Met2-tRNA(AUG) + 9 Phe-tRNA(UUC) + 13 Phe-tRNA(UUU) + 3 Pro-tRNA(CCA) + Pro-tRNA(CCC) + 5 Pro-tRNA(CCU) + Ser-tRNA(AGC) + 2 Ser-tRNA(UCA) + 3 Ser-tRNA(UCC) + Ser-tRNA(UCG) + 5 Ser-tRNA(UCU) + 9 Thr-tRNA(ACA) + 2 Thr-tRNA(ACC) + 5 Thr-tRNA(ACU) + 10 Trp-tRNA(UGG) + 5 Tyr-tRNA(UAC) + 17 Tyr-tRNA(UAU) + 3 Val-tRNA(GUA) + 4 Val-tRNA(GUC) + 7 Val-tRNA(GUG) + 16 Val-tRNA(GUU) + 3 Arg-tRNA(AGG) + 3 Arg-tRNA(CGC) + 3 Cys-tRNA(UGC) + 4 Cys-tRNA(UGU) + 2 Gly-tRNA(GGA) + 2 Pro-tRNA(CCG) + 4 Ser-tRNA(AGU) + 2 Thr-tRNA(ACG) => 1271 H+ + 1271 phosphate + 649 ADP + 622 GDP + 8 tRNA(AAA) + 5 tRNA(AAC) + 10 tRNA(AAG) + 7 tRNA(AAU) + 9 tRNA(ACA) + 2 tRNA(ACC) + 5 tRNA(ACU) + 3 tRNA(AGA) + tRNA(AGC) + 3 tRNA(AUA) + 2 tRNA(AUC) + 10 tRNA(AUG) + tRNA(AUG1) + 11 tRNA(AUU) + 4 tRNA(CAA) + tRNA(CAC) + 6 tRNA(CAG) + 6 tRNA(CAU) + 3 tRNA(CCA) + tRNA(CCC) + 5 tRNA(CCU) + 4 tRNA(CGU) + 3 tRNA(CUA) + 4 tRNA(CUC) + 4 tRNA(CUG) + 6 tRNA(CUU) + 3 tRNA(GAA) + 2 tRNA(GAC) + 6 tRNA(GAG) + 5 tRNA(GAU) + 5 tRNA(GCA) + 5 tRNA(GCC) + tRNA(GCG) + 11 tRNA(GCU) + tRNA(GGC) + 4 tRNA(GGG) + 6 tRNA(GGU) + 3 tRNA(GUA) + 4 tRNA(GUC) + 7 tRNA(GUG) + 16 tRNA(GUU) + 5 tRNA(UAC) + 17 tRNA(UAU) + 2 tRNA(UCA) + 3 tRNA(UCC) + tRNA(UCG) + 5 tRNA(UCU) + 10 tRNA(UGG) + 6 tRNA(UUA) + 9 tRNA(UUC) + 13 tRNA(UUG) + 13 tRNA(UUU) + 2 tRNA(ACG) + 3 tRNA(AGG) + 4 tRNA(AGU) + 2 tRNA(CCG) + 3 tRNA(CGC) + 2 tRNA(GGA) + 3 tRNA(UGC) + 4 tRNA(UGU) + YJL196C_peptide  (cytoplasm)
   Genes: Ribosome

10841. biosynthesis of YJL198W Peptide (YJL198W_translation)
   3554 H2O + 1790 ATP + 1764 GTP + 27 Ala-tRNA(GCA) + 18 Ala-tRNA(GCC) + 7 Ala-tRNA(GCG) + 23 Ala-tRNA(GCU) + 11 Arg-tRNA(AGA) + 20 Asn-tRNA(AAC) + 18 Asn-tRNA(AAU) + 21 Asp-tRNA(GAC) + 26 Asp-tRNA(GAU) + 14 Gln-tRNA(CAA) + 12 Gln-tRNA(CAG) + 31 Glu-tRNA(GAA) + 10 Glu-tRNA(GAG) + 7 Gly-tRNA(GGC) + 5 Gly-tRNA(GGG) + 26 Gly-tRNA(GGU) + 5 His-tRNA(CAC) + 7 His-tRNA(CAU) + 6 Ile-tRNA(AUA) + 27 Ile-tRNA(AUC) + 36 Ile-tRNA(AUU) + 20 Leu-tRNA(CUA) + Leu-tRNA(CUC) + 15 Leu-tRNA(CUG) + 14 Leu-tRNA(CUU) + 17 Leu-tRNA(UUA) + 39 Leu-tRNA(UUG) + 34 Lys-tRNA(AAA) + 32 Lys-tRNA(AAG) + Met1-tRNA(AUG1) + 21 Met2-tRNA(AUG) + 25 Phe-tRNA(UUC) + 25 Phe-tRNA(UUU) + 10 Pro-tRNA(CCA) + 9 Pro-tRNA(CCC) + 8 Pro-tRNA(CCU) + 7 Ser-tRNA(AGC) + 14 Ser-tRNA(UCA) + 14 Ser-tRNA(UCC) + 15 Ser-tRNA(UCG) + 18 Ser-tRNA(UCU) + 17 Thr-tRNA(ACA) + 9 Thr-tRNA(ACC) + 18 Thr-tRNA(ACU) + 12 Trp-tRNA(UGG) + 13 Tyr-tRNA(UAC) + 15 Tyr-tRNA(UAU) + 9 Val-tRNA(GUA) + 18 Val-tRNA(GUC) + 7 Val-tRNA(GUG) + 22 Val-tRNA(GUU) + 3 Arg-tRNA(AGG) + 4 Arg-tRNA(CGC) + Arg-tRNA(CGG) + 2 Cys-tRNA(UGC) + 8 Cys-tRNA(UGU) + 9 Gly-tRNA(GGA) + 4 Pro-tRNA(CCG) + 5 Ser-tRNA(AGU) + 8 Thr-tRNA(ACG) + Arg-tRNA(CGA) => 3554 H+ + 3554 phosphate + 1790 ADP + 1764 GDP + 34 tRNA(AAA) + 20 tRNA(AAC) + 32 tRNA(AAG) + 18 tRNA(AAU) + 17 tRNA(ACA) + 9 tRNA(ACC) + 18 tRNA(ACU) + 11 tRNA(AGA) + 7 tRNA(AGC) + 6 tRNA(AUA) + 27 tRNA(AUC) + 21 tRNA(AUG) + tRNA(AUG1) + 36 tRNA(AUU) + 14 tRNA(CAA) + 5 tRNA(CAC) + 12 tRNA(CAG) + 7 tRNA(CAU) + 10 tRNA(CCA) + 9 tRNA(CCC) + 8 tRNA(CCU) + 20 tRNA(CUA) + tRNA(CUC) + 15 tRNA(CUG) + 14 tRNA(CUU) + 31 tRNA(GAA) + 21 tRNA(GAC) + 10 tRNA(GAG) + 26 tRNA(GAU) + 27 tRNA(GCA) + 18 tRNA(GCC) + 7 tRNA(GCG) + 23 tRNA(GCU) + 7 tRNA(GGC) + 5 tRNA(GGG) + 26 tRNA(GGU) + 9 tRNA(GUA) + 18 tRNA(GUC) + 7 tRNA(GUG) + 22 tRNA(GUU) + 13 tRNA(UAC) + 15 tRNA(UAU) + 14 tRNA(UCA) + 14 tRNA(UCC) + 15 tRNA(UCG) + 18 tRNA(UCU) + 12 tRNA(UGG) + 17 tRNA(UUA) + 25 tRNA(UUC) + 39 tRNA(UUG) + 25 tRNA(UUU) + 8 tRNA(ACG) + 3 tRNA(AGG) + 5 tRNA(AGU) + 4 tRNA(CCG) + 4 tRNA(CGC) + tRNA(CGG) + 9 tRNA(GGA) + 2 tRNA(UGC) + 8 tRNA(UGU) + tRNA(CGA) + YJL198W_peptide  (cytoplasm)
   Genes: Ribosome

10842. YJL198W folding (YJL198W_folding_cytoplasm)
   YJL198W_peptide => YJL198W_folding  (cytoplasm)

10843. YJL198W Misfolding (YJL198W_misfolding_cytoplasm)
   YJL198W_folding => YJL198W_misfolding  (cytoplasm)

10844. YJL198W refolding (YJL198W_refolding_cytoplasm)
   YJL198W_misfolding => YJL198W_folding  (cytoplasm)

10845. YJL198W complex formation from its foldings (YJL198W_complex_formation_cytoplasm)
   YJL198W_folding => YJL198W_complex  (cytoplasm)

10846. YJL198W complex degradation_cytoplasm (YJL198W_complex_degradation_cytoplasm)
   YJL198W_complex => YJL198W_subunit  (cytoplasm)

10847. degradation of YJL198W Peptide (YJL198W_subunit_degradation)
   1145 H2O + 1145 ATP + YJL198W_subunit => 1145 H+ + 1145 phosphate + 41 L-glutamate + 22 L-methionine + 75 L-alanine + 26 L-glutamine + 1145 ADP + 47 L-aspartate + 47 L-glycine + 20 L-arginine + 38 L-asparagine + 73 L-serine + 10 L-cysteine + 12 L-histidine + 69 L-isoleucine + 31 L-proline + 52 L-threonine + 12 L-tryptophan + 28 L-tyrosine + 106 L-leucine + 66 L-lysine + 50 L-phenylalanine + 56 L-valine  (cytoplasm)
   Genes: Proteasome

10848. YJL198W Misfolding degradation (YJL198W_degradation_misfolding_cytoplasm)
   YJL198W_misfolding => YJL198W_subunit  (cytoplasm)

10849. biosynthesis of YJL212C Peptide (YJL212C_translation)
   3234 H2O + 1634 ATP + 1600 GTP + 14 Ala-tRNA(GCA) + 16 Ala-tRNA(GCC) + 4 Ala-tRNA(GCG) + 13 Ala-tRNA(GCU) + 15 Arg-tRNA(AGA) + 3 Arg-tRNA(CGU) + 21 Asn-tRNA(AAC) + 25 Asn-tRNA(AAU) + 12 Asp-tRNA(GAC) + 17 Asp-tRNA(GAU) + 13 Gln-tRNA(CAA) + 9 Gln-tRNA(CAG) + 12 Glu-tRNA(GAA) + 13 Glu-tRNA(GAG) + 9 Gly-tRNA(GGC) + 3 Gly-tRNA(GGG) + 28 Gly-tRNA(GGU) + 9 His-tRNA(CAC) + 3 His-tRNA(CAU) + 7 Ile-tRNA(AUA) + 28 Ile-tRNA(AUC) + 24 Ile-tRNA(AUU) + 6 Leu-tRNA(CUA) + 7 Leu-tRNA(CUC) + 6 Leu-tRNA(CUG) + 12 Leu-tRNA(CUU) + 15 Leu-tRNA(UUA) + 25 Leu-tRNA(UUG) + 22 Lys-tRNA(AAA) + 20 Lys-tRNA(AAG) + Met1-tRNA(AUG1) + 21 Met2-tRNA(AUG) + 34 Phe-tRNA(UUC) + 26 Phe-tRNA(UUU) + 20 Pro-tRNA(CCA) + 7 Pro-tRNA(CCC) + 11 Pro-tRNA(CCU) + 6 Ser-tRNA(AGC) + 9 Ser-tRNA(UCA) + 16 Ser-tRNA(UCC) + 10 Ser-tRNA(UCG) + 8 Ser-tRNA(UCU) + 14 Thr-tRNA(ACA) + 13 Thr-tRNA(ACC) + 15 Thr-tRNA(ACU) + 26 Trp-tRNA(UGG) + 18 Tyr-tRNA(UAC) + 27 Tyr-tRNA(UAU) + 9 Val-tRNA(GUA) + 18 Val-tRNA(GUC) + 12 Val-tRNA(GUG) + 25 Val-tRNA(GUU) + 4 Arg-tRNA(AGG) + 4 Arg-tRNA(CGC) + 5 Cys-tRNA(UGC) + 7 Cys-tRNA(UGU) + 7 Gly-tRNA(GGA) + 5 Pro-tRNA(CCG) + 3 Ser-tRNA(AGU) + 7 Thr-tRNA(ACG) => 3234 H+ + 3234 phosphate + 1634 ADP + 1600 GDP + 22 tRNA(AAA) + 21 tRNA(AAC) + 20 tRNA(AAG) + 25 tRNA(AAU) + 14 tRNA(ACA) + 13 tRNA(ACC) + 15 tRNA(ACU) + 15 tRNA(AGA) + 6 tRNA(AGC) + 7 tRNA(AUA) + 28 tRNA(AUC) + 21 tRNA(AUG) + tRNA(AUG1) + 24 tRNA(AUU) + 13 tRNA(CAA) + 9 tRNA(CAC) + 9 tRNA(CAG) + 3 tRNA(CAU) + 20 tRNA(CCA) + 7 tRNA(CCC) + 11 tRNA(CCU) + 3 tRNA(CGU) + 6 tRNA(CUA) + 7 tRNA(CUC) + 6 tRNA(CUG) + 12 tRNA(CUU) + 12 tRNA(GAA) + 12 tRNA(GAC) + 13 tRNA(GAG) + 17 tRNA(GAU) + 14 tRNA(GCA) + 16 tRNA(GCC) + 4 tRNA(GCG) + 13 tRNA(GCU) + 9 tRNA(GGC) + 3 tRNA(GGG) + 28 tRNA(GGU) + 9 tRNA(GUA) + 18 tRNA(GUC) + 12 tRNA(GUG) + 25 tRNA(GUU) + 18 tRNA(UAC) + 27 tRNA(UAU) + 9 tRNA(UCA) + 16 tRNA(UCC) + 10 tRNA(UCG) + 8 tRNA(UCU) + 26 tRNA(UGG) + 15 tRNA(UUA) + 34 tRNA(UUC) + 25 tRNA(UUG) + 26 tRNA(UUU) + 7 tRNA(ACG) + 4 tRNA(AGG) + 3 tRNA(AGU) + 5 tRNA(CCG) + 4 tRNA(CGC) + 7 tRNA(GGA) + 5 tRNA(UGC) + 7 tRNA(UGU) + YJL212C_peptide  (cytoplasm)
   Genes: Ribosome

10850. YJL212C folding (YJL212C_folding_cytoplasm)
   YJL212C_peptide => YJL212C_folding  (cytoplasm)

10851. YJL212C Misfolding (YJL212C_misfolding_cytoplasm)
   YJL212C_folding => YJL212C_misfolding  (cytoplasm)

10852. YJL212C refolding (YJL212C_refolding_cytoplasm)
   YJL212C_misfolding => YJL212C_folding  (cytoplasm)

10853. YJL212C complex formation from its foldings (YJL212C_complex_formation_cytoplasm)
   YJL212C_folding => YJL212C_complex  (cytoplasm)

10854. YJL212C complex degradation_cytoplasm (YJL212C_complex_degradation_cytoplasm)
   YJL212C_complex => YJL212C_subunit  (cytoplasm)

10855. degradation of YJL212C Peptide (YJL212C_subunit_degradation)
   1038 H2O + 1038 ATP + YJL212C_subunit => 1038 H+ + 1038 phosphate + 25 L-glutamate + 22 L-methionine + 47 L-alanine + 22 L-glutamine + 1038 ADP + 29 L-aspartate + 47 L-glycine + 26 L-arginine + 46 L-asparagine + 52 L-serine + 12 L-cysteine + 12 L-histidine + 59 L-isoleucine + 43 L-proline + 49 L-threonine + 26 L-tryptophan + 45 L-tyrosine + 71 L-leucine + 42 L-lysine + 60 L-phenylalanine + 64 L-valine  (cytoplasm)
   Genes: Proteasome

10856. YJL212C Misfolding degradation (YJL212C_degradation_misfolding_cytoplasm)
   YJL212C_misfolding => YJL212C_subunit  (cytoplasm)

10857. biosynthesis of YJL214W Peptide (YJL214W_translation)
   2344 H2O + 1204 ATP + 1140 GTP + 10 Ala-tRNA(GCA) + 8 Ala-tRNA(GCC) + 4 Ala-tRNA(GCG) + 15 Ala-tRNA(GCU) + 11 Arg-tRNA(AGA) + 5 Arg-tRNA(CGU) + 9 Asn-tRNA(AAC) + 12 Asn-tRNA(AAU) + 7 Asp-tRNA(GAC) + 13 Asp-tRNA(GAU) + 6 Gln-tRNA(CAA) + 5 Gln-tRNA(CAG) + 21 Glu-tRNA(GAA) + 11 Glu-tRNA(GAG) + 5 Gly-tRNA(GGC) + 4 Gly-tRNA(GGG) + 31 Gly-tRNA(GGU) + 4 His-tRNA(CAU) + 4 Ile-tRNA(AUA) + 6 Ile-tRNA(AUC) + 30 Ile-tRNA(AUU) + 6 Leu-tRNA(CUA) + 2 Leu-tRNA(CUG) + 10 Leu-tRNA(CUU) + 12 Leu-tRNA(UUA) + 12 Leu-tRNA(UUG) + 12 Lys-tRNA(AAA) + 13 Lys-tRNA(AAG) + Met1-tRNA(AUG1) + 20 Met2-tRNA(AUG) + 19 Phe-tRNA(UUC) + 24 Phe-tRNA(UUU) + 7 Pro-tRNA(CCA) + Pro-tRNA(CCC) + 8 Pro-tRNA(CCU) + 2 Ser-tRNA(AGC) + 8 Ser-tRNA(UCA) + 10 Ser-tRNA(UCC) + 6 Ser-tRNA(UCG) + 18 Ser-tRNA(UCU) + 7 Thr-tRNA(ACA) + 6 Thr-tRNA(ACC) + 16 Thr-tRNA(ACU) + 11 Trp-tRNA(UGG) + 13 Tyr-tRNA(UAC) + 14 Tyr-tRNA(UAU) + 4 Val-tRNA(GUA) + 10 Val-tRNA(GUC) + 11 Val-tRNA(GUG) + 22 Val-tRNA(GUU) + 2 Arg-tRNA(AGG) + Arg-tRNA(CGC) + Arg-tRNA(CGG) + 7 Cys-tRNA(UGC) + 11 Cys-tRNA(UGU) + 6 Gly-tRNA(GGA) + 5 Pro-tRNA(CCG) + 3 Ser-tRNA(AGU) + 7 Thr-tRNA(ACG) => 2344 H+ + 2344 phosphate + 1204 ADP + 1140 GDP + 12 tRNA(AAA) + 9 tRNA(AAC) + 13 tRNA(AAG) + 12 tRNA(AAU) + 7 tRNA(ACA) + 6 tRNA(ACC) + 16 tRNA(ACU) + 11 tRNA(AGA) + 2 tRNA(AGC) + 4 tRNA(AUA) + 6 tRNA(AUC) + 20 tRNA(AUG) + tRNA(AUG1) + 30 tRNA(AUU) + 6 tRNA(CAA) + 5 tRNA(CAG) + 4 tRNA(CAU) + 7 tRNA(CCA) + tRNA(CCC) + 8 tRNA(CCU) + 5 tRNA(CGU) + 6 tRNA(CUA) + 2 tRNA(CUG) + 10 tRNA(CUU) + 21 tRNA(GAA) + 7 tRNA(GAC) + 11 tRNA(GAG) + 13 tRNA(GAU) + 10 tRNA(GCA) + 8 tRNA(GCC) + 4 tRNA(GCG) + 15 tRNA(GCU) + 5 tRNA(GGC) + 4 tRNA(GGG) + 31 tRNA(GGU) + 4 tRNA(GUA) + 10 tRNA(GUC) + 11 tRNA(GUG) + 22 tRNA(GUU) + 13 tRNA(UAC) + 14 tRNA(UAU) + 8 tRNA(UCA) + 10 tRNA(UCC) + 6 tRNA(UCG) + 18 tRNA(UCU) + 11 tRNA(UGG) + 12 tRNA(UUA) + 19 tRNA(UUC) + 12 tRNA(UUG) + 24 tRNA(UUU) + 7 tRNA(ACG) + 2 tRNA(AGG) + 3 tRNA(AGU) + 5 tRNA(CCG) + tRNA(CGC) + tRNA(CGG) + 6 tRNA(GGA) + 7 tRNA(UGC) + 11 tRNA(UGU) + YJL214W_peptide  (cytoplasm)
   Genes: Ribosome

10858. YJL214W folding (YJL214W_folding_cytoplasm)
   YJL214W_peptide => YJL214W_folding  (cytoplasm)

10859. YJL214W Misfolding (YJL214W_misfolding_cytoplasm)
   YJL214W_folding => YJL214W_misfolding  (cytoplasm)

10860. YJL214W refolding (YJL214W_refolding_cytoplasm)
   YJL214W_misfolding => YJL214W_folding  (cytoplasm)

10861. YJL214W complex formation from its foldings (YJL214W_complex_formation_cytoplasm)
   YJL214W_folding => YJL214W_complex  (cytoplasm)

10862. YJL214W complex degradation_cytoplasm (YJL214W_complex_degradation_cytoplasm)
   YJL214W_complex => YJL214W_subunit  (cytoplasm)